putrescine degradation II in an organism or community that the file does not name
Subsystem of output_orthofinder_from_IAI1 (PaulineGHG/aucomana), a genome-scale metabolic model of an organism or community that the file does not name. It holds 3 reactions and 3 genes.

1. gamma-Glu-putrescine synthase
   putrescine + L-glutamate + ATP => H+ + γ-glutamyl-L-putrescine + ADP + phosphate  (cytosol)
   Genes: CP000802_1_1405

2. gamma-Glu-putrescine oxidase, FAD/NAD(P)-binding
   γ-glutamyl-L-putrescine + H2O + dioxygen => 4-(γ-L-glutamylamino)butanal + hydrogen peroxide + ammonium  (cytosol)
   Genes: CP000802_1_1409

3. gamma-Glu-gamma-aminobutyraldehyde dehydrogenase, NAD(P)H-dependent
   4-(γ-L-glutamylamino)butanal + NAD(P)+ + H2O => 4-(γ-L-glutamylamino)butanoate + NAD(P)H + 2 H+  (cytosol)
   Genes: CP000802_1_1408